Amino sugar and nucleotide sugar metabolism in Bacillus subtilis
Subsystem of 1423.0 (lanl/friendlyNets), a genome-scale metabolic model of Bacillus subtilis. It holds 13 reactions and 12 genes.
The model file names no subsystems; reactions are grouped by the subsystem or pathway that their identifiers have in BiGG, VMH, KEGG or MetaCyc, so a group may be only a fragment of its pathway.

1. CDPglucose 4,6-hydro-lyase (rxn01750_c0), EC 4.2.1.45
   CDP-glucose -> CDP-4-dehydro-6-deoxy-D-glucose + H2O  (cytosol)
   Genes: WP_003233783.1

2. N-acetylmuramate 6-phosphate hydro-lyase (N-acetyl-D-glucosamine 6-phosphate forming) (rxn08044_c0), EC 4.2.1.126
   MurNAc 6-phosphate + H2O <-> D-Lactate + H+ + N-Acetyl-D-glucosamine 6-phosphate  (cytosol)
   Genes: WP_043940263.1

3. N-Acetyl-D-glucosamine-6-phosphate amidohydrolase (rxn01484_c0), EC 3.5.1.25
   N-Acetyl-D-glucosamine 6-phosphate + H2O <-> Acetate + D-Glucosamine phosphate  (cytosol)
   Genes: WP_264099302.1

4. D-glucosamine-6-phosphate aminohydrolase (ketol isomerizing) (rxn00552_c0), EC 3.5.99.6
   H2O + D-Glucosamine phosphate -> NH3 + D-fructose-6-phosphate  (cytosol)
   Genes: WP_264099435.1 or WP_167408468.1

5. D-Glucosamine 1-phosphate 1,6-phosphomutase (rxn01485_c0), EC 5.4.2.10
   D-Glucosamine1-phosphate <-> D-Glucosamine phosphate  (cytosol)
   Genes: WP_014112449.1

6. UDP-N-acetylmuramate:NADP+ oxidoreductase (rxn02285_c0), EC 1.1.1.158, 1.3.1.98
   NADP + UDP-MurNAc <-> UDP-N-acetylglucosamine enolpyruvate + NADPH + H+  (cytosol)
   Genes: WP_003232182.1

7. chitobiose N-acetylglucosaminohydrolase (rxn00016_c0), EC 3.2.1.52
   Chitobiose + H2O -> 2 N-Acetyl-D-glucosamine  (cytosol)
   Genes: WP_264099426.1

8. Acetyl-CoA:D-glucosamine-1-phosphate N-acetyltransferase (rxn03638_c0), EC 2.3.1.157
   D-Glucosamine1-phosphate + Acetyl-CoA -> N-Acetyl-D-glucosamine1-phosphate + CoA + H+  (cytosol)
   Genes: WP_015382564.1 and WP_015382564.1

9. UTP:N-acetyl-alpha-D-glucosamine-1-phosphate uridylyltransferase (rxn00293_c0), EC 2.7.7.23
   UTP + N-Acetyl-D-glucosamine1-phosphate -> PPi + UDP-N-acetylglucosamine  (cytosol)
   Genes: WP_015382564.1 and WP_015382564.1

10. UDP-N-acetyl-D-glucosamine 2-epimerase (rxn00292_c0), EC 3.2.1.183, 5.1.3.14
   H2O + UDP-N-acetylglucosamine -> N-Acetyl-D-mannosamine + UDP  (cytosol)
   Genes: WP_017695321.1

11. UDP-N-acetyl-D-glucosamine 2-epimerase (rxn00297_c0), EC 5.1.3.14
   UDP-N-acetylglucosamine <-> UDP-N-acetyl-D-mannosamine  (cytosol)
   Genes: WP_017695321.1

12. Phosphoenolpyruvate:UDP-N-acetyl-D-glucosamine 1-carboxyvinyl-transferase (rxn00461_c0), EC 2.5.1.7
   UDP-N-acetylglucosamine + Phosphoenolpyruvate -> Phosphate + UDP-N-acetylglucosamine enolpyruvate  (cytosol)
   Genes: WP_003227628.1 or WP_029726057.1

13. UDP-N-acetyl-D-glucosamine 4-epimerase (rxn00295_c0), EC 5.1.3.2, 5.1.3.7
   UDP-N-acetylglucosamine -> UDP-N-acetyl-D-galactosamine  (cytosol)